170187.11 (emmamglass/PATHGENN): Transport
Organism: Streptococcus pneumoniae TIGR4
44 reactions.
The model file names no subsystems; reactions are grouped by the subsystem or pathway that their identifiers have in BiGG, VMH, KEGG or MetaCyc, so a group may be only a fragment of its pathway.

- Deoxycytidine [extracellular] <=> Deoxycytidine [cytosol]. deoxycytidine transport via diffusion (extracellular to periplasm), no gene assigned.
- 2 H+ [extracellular] + 2 L-Cysteine [extracellular] <=> 2 H+ [cytosol] + 2 L-Cysteine [cytosol]. Cotransport of L-cysteine and H+, no gene assigned.
- Pyridoxol [extracellular] + H2O [cytosol] + ATP [cytosol] => ADP [cytosol] + Phosphate [cytosol] + H+ [cytosol] + Pyridoxol [cytosol]. Pyridoxine active transporter, no gene assigned.
- Citrulline [extracellular] <=> Citrulline [cytosol]. TRANS-RXN-227.cm, no gene assigned.
- 2 L-Phenylalanine [extracellular] + 2 H+ [extracellular] <=> 2 L-Phenylalanine [cytosol] + 2 H+ [cytosol]. Cotransport of L-phenylalanine and H+, no gene assigned.
- Co2+ [extracellular] <=> Co2+ [cytosol]. cobalt (Co+2) transport via diffusion (extracellular to periplasm), no gene assigned.
- Adenosine [extracellular] <=> Adenosine [cytosol]. Trans-Rxnavi-26458.Ce.Brachyexp.Adenosine_Adenosine, no gene assigned.
- Thyminose [extracellular] <=> Thyminose [cytosol]. Trans-Rxnavi-26433.Ce.Brachyexp.2-Deoxyribose_2-Deoxyribose, no gene assigned.
- Folate [extracellular] <=> Folate [cytosol]. Folate Transport (Plasma Membrane), no gene assigned.
- D-mannose-6-phosphate [extracellular] + H+ [extracellular] <=> H+ [cytosol] + D-mannose-6-phosphate [cytosol]. MAN6P transport in/out via proton symport, no gene assigned.
- 2 Phosphate [extracellular] + D-mannose-6-phosphate [extracellular] <=> 2 Phosphate [cytosol] + D-mannose-6-phosphate [cytosol]. Mannose-6-phosphate transport via phosphate antiport (periplasm), no gene assigned.
- L-Tyrosine [extracellular] <=> L-Tyrosine [cytosol]. L-tyrosine transport via diffusion (extracellular to periplasm), no gene assigned.
- Ca2+ [extracellular] <=> Ca2+ [cytosol]. calcium (Ca+2) transport via diffusion (extracellular to periplasm), no gene assigned.
- H+ [extracellular] + Sulfite [extracellular] <=> H+ [cytosol] + Sulfite [cytosol]. sulfate transport exchange via proton symport, no gene assigned.
- Ubiquinol-8 [extracellular] + Trithionate [extracellular] <=> Ubiquinone-8 [cytosol] + Sulfite [cytosol] + H2S2O3 [cytosol]. Trithionate Reductase, no gene assigned.
- H2O [extracellular] + BIOT [extracellular] + ATP [cytosol] => ADP [cytosol] + Phosphate [cytosol] + H+ [cytosol] + BIOT [cytosol]. Biotin ABC transporter, no gene assigned.
- 2 NADPH [cytosol] + O2 [cytosol] + 14 H+ [cytosol] => 2 H2O [extracellular] + 2 NADP [cytosol] + 12 H+ [extracellular]. Light_rxn_1, no gene assigned.
- 2 H+ [extracellular] + 2 L-Leucine [extracellular] <=> 2 H+ [cytosol] + 2 L-Leucine [cytosol]. Cotransport of L-leucine and H+, no gene assigned.
- Thiamin [extracellular] <=> Thiamin [cytosol]. Thiamine transport via diffusion (extracellular to periplasm), no gene assigned.
- Mg [extracellular] + H2O [extracellular] + ATP [cytosol] => Mg [cytosol] + ADP [cytosol] + Phosphate [cytosol] + H+ [cytosol]. Mg2+-Importing Atpase (EC 3.6.3.2, 7.2.2.m), no gene assigned.
- Deoxyguanosine [extracellular] <=> Deoxyguanosine [cytosol]. deoxyguanosine transport via diffusion (extracellular to periplasm), no gene assigned.
- L-Proline [extracellular] <=> L-Proline [cytosol]. L-proline transport via diffusion (extracellular to periplasm), no gene assigned.
- Nicotinamide [extracellular] <=> Nicotinamide [cytosol]. Nicotinamide Transport, no gene assigned.
- Mn2+ [extracellular] <=> Mn2+ [cytosol]. manganese transport in via permease (no H+), no gene assigned.
- L-Valine [extracellular] <=> L-Valine [cytosol]. Trans-Rxnbwi-115362.Ce.Maizeexp.Val_Val, no gene assigned.
- L-Tryptophan [extracellular] + H2O [extracellular] + ATP [cytosol] => ADP [cytosol] + Phosphate [cytosol] + L-Tryptophan [cytosol] + H+ [cytosol]. Nonpolar-Amino-Acid-Transporting Atpase (EC 3.6.3.22), no gene assigned.
- H+ [extracellular] + Nitrite [extracellular] + 3 Ubiquinol-8 [extracellular] => 2 H2O [cytosol] + NH3 [cytosol] + 3 Ubiquinone-8 [cytosol]. nitrite Reductase (Ubiquinole-8, periplasm), no gene assigned.
- Riboflavin [extracellular] <=> Riboflavin [cytosol]. Riboflavin permease, no gene assigned.
- 2 L-Methionine [extracellular] + 2 H+ [extracellular] <=> 2 L-Methionine [cytosol] + 2 H+ [cytosol]. Cotransport of L-methionine and H+, no gene assigned.
- 2 H+ [extracellular] + 2 L-Histidine [extracellular] <=> 2 H+ [cytosol] + 2 L-Histidine [cytosol]. Cotransport of L-histidine and H+, no gene assigned.
- 2 Cl- [extracellular] + H+ [extracellular] <=> H+ [cytosol] + 2 Cl- [cytosol]. Chloride/Proton Antiport, no gene assigned.
- Thyminose [extracellular] + H2O [extracellular] + ATP [cytosol] => ADP [cytosol] + Phosphate [cytosol] + H+ [cytosol] + Thyminose [cytosol]. Monosaccharide-Transporting Atpase (EC 3.6.3.17), no gene assigned.
- Sulfate [extracellular] + 2 Na+ [extracellular] <=> Sulfate [cytosol] + 2 Na+ [cytosol]. sulfate transport via sodium symport, no gene assigned.
- L-Glutamate [extracellular] + L-Aspartate [extracellular] <=> L-Glutamate [cytosol] + L-Aspartate [cytosol]. aspartate-glutamate peroxisomal shuttle, no gene assigned.
- L-Arginine [extracellular] + H+ [extracellular] <=> L-Arginine [cytosol] + H+ [cytosol]. Trans-Rxnbwi-115637.Ce.Maizeexp.Arg_Arg, no gene assigned.
- L-Arginine [extracellular] + L-Glutamine [extracellular] <=> L-Arginine [cytosol] + L-Glutamine [cytosol]. sodium independent glutamine/arginine exchange, no gene assigned.
- Succinate [extracellular] + Fumarate [extracellular] <=> Succinate [cytosol] + Fumarate [cytosol]. succinate-fumarate transport, mitochondrial, no gene assigned.
- L-Threonine [extracellular] + Na+ [extracellular] <=> L-Threonine [cytosol] + Na+ [cytosol]. L-threonine  via sodium symport (periplasm), no gene assigned.
- L-Asparagine [extracellular] + Na+ [extracellular] <=> L-Asparagine [cytosol] + Na+ [cytosol]. Asparagine/Na+ symporter, no gene assigned.
- L-Lysine [extracellular] + H+ [extracellular] <=> L-Lysine [cytosol] + H+ [cytosol]. L-Lysine Transport Out Via Proton Antiport Reversible, no gene assigned.
- 2 L-Serine [extracellular] + 2 H+ [extracellular] <=> 2 L-Serine [cytosol] + 2 H+ [cytosol]. Cotransport of L-serine and H+, no gene assigned.
- 2 L-Alanine [extracellular] + 2 H+ [extracellular] <=> 2 L-Alanine [cytosol] + 2 H+ [cytosol]. Cotransport of L-alanine and H+, no gene assigned.
- 2 Glycine [extracellular] + 2 H+ [extracellular] <=> 2 Glycine [cytosol] + 2 H+ [cytosol]. Cotransport of L-glycine and H+, no gene assigned.
- L-Isoleucine [extracellular] + Na+ [extracellular] <=> L-Isoleucine [cytosol] + Na+ [cytosol]. L-Isoleucine Transport In Via Sodium Symport, no gene assigned.